One subsystem of model (mjenior/Klebsiella_2021), a genome-scale metabolic model of Klebsiella pneumoniae subsp. pneumoniae MGH 78578: 10 reactions and 16 genes.
The model file names no subsystems; reactions are grouped by the subsystem or pathway that their identifiers have in BiGG, VMH, KEGG or MetaCyc, so a group may be only a fragment of its pathway.

reaction | equation | compartment | EC | gene rule | PMID
Acetolactate synthase | H+ + 2 Pyruvate -> (S)-2-Acetolactate + CO2 | cytosol | 2.2.1.6 | (ilvN and ilvB) or (ilvM and ilvG) or (ilvI and ilvH) | -
Ketol-acid reductoisomerase (2,3-dihydroxy-3-methylbutanoate) | (S)-2-Acetolactate + H+ + NADPH -> (R)-2,3-Dihydroxy-3-methylbutanoate + NADP+ | cytosol | 1.1.1.86, 1.1.1.383 | ilvC | -
Dihydroxy-acid dehydratase (2,3-dihydroxy-3-methylbutanoate) | (R)-2,3-Dihydroxy-3-methylbutanoate -> 3-Methyl-2-oxobutanoate + H2O | cytosol | 4.2.1.9 | ilvD | -
2-isopropylmalate synthase | 3-Methyl-2-oxobutanoate + Acetyl-CoA + H2O -> 3-Carboxy-3-hydroxy-4-methylpentanoate + CoA + H+ | cytosol | 2.3.3.13 | leuA or KPN_03016 | -
2-isopropylmalate hydratase | 3-Carboxy-3-hydroxy-4-methylpentanoate -> 2-Isopropylmaleate + H2O | cytosol | 4.2.1.33 | leuC and leuD | -
3-isopropylmalate dehydratase | 2-Isopropylmaleate + H2O -> 3-Carboxy-2-hydroxy-4-methylpentanoate | cytosol | 4.2.1.33 | leuC and leuD | -
3-isopropylmalate dehydrogenase | 3-Carboxy-2-hydroxy-4-methylpentanoate + NAD+ -> 3-Carboxy-4-methyl-2-oxopentanoate + H+ + NADH | cytosol | 1.1.1.85 | leuB | -
2-Oxo-4-methyl-3-carboxypentanoate decarboxylation | 3-Carboxy-4-methyl-2-oxopentanoate + H+ -> 4-Methyl-2-oxopentanoate + CO2 | cytosol | 1.1.1.85 | leuB | -
Leucine transaminase (irreversible) | 4-Methyl-2-oxopentanoate + L-Glutamate -> 2-Oxoglutarate + L-Leucine | cytosol | 2.6.1.42, 2.6.1.6, 2.6.1.67 | KPN_01365 or tyrB or ilvE | -
Valine transaminase | 3-Methyl-2-oxobutanoate + L-Glutamate -> 2-Oxoglutarate + L-Valine | cytosol | 2.6.1.42, 2.6.1.6 | ilvE | -

Subsystem: Valine, leucine, and isoleucine metabolism